# Cardiolipin Biosynthesis CL(a-13:0/i-13:0/i-18:0/i-17:0)[rac] (PW493293)

Organism: Mus musculus
Category: Metabolic
Propagated by homology from PW387242

## Description
Cardiolipin (CL) is an important component of the inner mitochondrial membrane where it constitutes about 20% of the total lipid composition. It is essential for the optimal function of numerous enzymes that are involved in mitochondrial energy metabolism (Wikipedia). Cardiolipin biosynthesis occurs mainly in the mitochondria, but there also exists an alternative synthesis route for CDP-diacylglycerol that takes place in the endoplasmic reticulum. This second route may supplement this pathway. All membrane-localized enzymes are coloured dark green in the image. First, dihydroxyacetone phosphate (or glycerone phosphate) from glycolysis is used by the cytosolic enzyme glycerol-3-phosphate dehydrogenase [NAD(+)] to synthesize sn-glycerol 3-phosphate. Second, the mitochondrial outer membrane enzyme glycerol-3-phosphate acyltransferase esterifies an acyl-group to the sn-1 position of sn-glycerol 3-phosphate to form 1-acyl-sn-glycerol 3-phosphate (lysophosphatidic acid or LPA). Third, the enzyme 1-acyl-sn-glycerol-3-phosphate acyltransferase converts LPA into phosphatidic acid (PA or 1,2-diacyl-sn-glycerol 3-phosphate) by esterifying an acyl-group to the sn-2 position of the glycerol backbone. PA is then transferred to the inner mitochondrial membrane to continue cardiolipin synthesis. Fourth, magnesium-dependent phosphatidate cytidylyltransferase catalyzes the conversion of PA into CDP-diacylglycerol. Fifth, CDP-diacylglycerol--glycerol-3-phosphate 3-phosphatidyltransferase synthesizes phosphatidylglycerophosphate (PGP). Sixth, phosphatidylglycerophosphatase and protein-tyrosine phosphatase dephosphorylates PGP to form phosphatidylglycerol (PG). Last, cardiolipin synthase catalyzes the synthesis of cardiolipin by transferring a phosphatidyl group from a second CDP-diacylglycerol to PG. It requires a divalent metal cation cofactor.

## Reactions among these elements
1. Dihydroxyacetone phosphate + NADH => Glycerol 3-phosphate + NAD; catalyst: Glycerol-3-phosphate dehydrogenase [NAD(+)], cytoplasmic (Gpd1)
2. Anteisotridecanoyl-CoA + Glycerol 3-phosphate => Coenzyme A + LysoPA(a-13:0/0:0); catalyst: Glycerol-3-phosphate acyltransferase
3. LysoPA(a-13:0/0:0) + Isotridecanoyl-CoA => PA(a-13:0/i-13:0) + Coenzyme A; catalyst: 1-Acyl-sn-glycerol-3-phosphate acyltransferase epsilon
4. Cytidine triphosphate + PA(a-13:0/i-13:0) => Pyrophosphate + CDP-DG(a-13:0/i-13:0); catalyst: Phosphatidate cytidylyltransferase 2
5. CDP-DG(a-13:0/i-13:0) + Glycerol 3-phosphate => PGP(a-13:0/i-13:0) + Cytidine monophosphate; catalyst: CDP-diacylglycerol--glycerol-3-phosphate 3-phosphatidyltransferase, mitochondrial

## Proteins
Glycerol-3-phosphate dehydrogenase [NAD(+)], cytoplasmic (Gpd1, P13707); Glycerol-3-phosphate dehydrogenase [NAD(+)], cytoplasmic (Gpd1, Q5DTS5); 1-Acyl-sn-glycerol-3-phosphate acyltransferase epsilon (Agpat5, Q9D1E8); 1-acyl-sn-glycerol-3-phosphate acyltransferase epsilon (Agpat5, Q8CGN6); Phosphatidate cytidylyltransferase 2 (Cds2, Q99L43); Phosphatidate cytidylyltransferase 2 (Cds2, Q6NSU1); CDP-diacylglycerol--glycerol-3-phosphate 3-phosphatidyltransferase, mitochondrial (Pgs1, Q8BHF7); CDP-diacylglycerol--glycerol-3-phosphate 3-phosphatidyltransferase, mitochondrial (Pgs1, Q8R4R7); Phosphatidylglycerophosphatase and protein-tyrosine phosphatase 1 (Ptpmt1, Q66GT5); Phosphatidylglycerophosphatase and protein-tyrosine phosphatase 1 (Ptpmt1, Q9D622); Glycerol-3-phosphate acyltransferase; Cardiolipin synthase

## Genes in the diagram
Gpam, Crls1

## Metabolites
Anteisotridecanoyl-CoA; CDP-DG(a-13:0/i-13:0); CDP-DG(i-18:0/i-17:0); Coenzyme A; Cytidine monophosphate; Cytidine triphosphate; Dihydroxyacetone phosphate; Glycerol 3-phosphate; Hydrogen Ion; Isotridecanoyl-CoA; LysoPA(a-13:0/0:0); NAD; NADH; PA(a-13:0/i-13:0); PG(16:0/16:0); PGP(a-13:0/i-13:0); Phosphate; Pyrophosphate; Water